2702.167 (emmamglass/bacterialvaginosis_interactions): Drug metabolism - cytochrome P450
Organism: Gardnerella vaginalis
4 reactions and 2 genes.
The model file names no subsystems; reactions are grouped by the subsystem or pathway that their identifiers have in BiGG, VMH, KEGG or MetaCyc, so a group may be only a fragment of its pathway.
Identifiers like gvg:HMPREF0421_20841 are KEGG genes, often of other species, which seem to stand in for this genome's matching genes.

1. 2-phenyl-1,3-propanediol monocarbamate:NAD+ oxidoreductase, EC 1.1.1.1
   2-Phenyl-1,3-propanediol monocarbamate + NAD ⇌ 3-Carbamoyl-2-phenylpropionaldehyde + NADH + H+  (cytosol)
   Genes: gvg:HMPREF0421_20841

2. 4-hydroxy-5-phenyltetrahydro-1,3-oxazin-2-one:NAD+ oxidoreductase, EC 1.1.1.1
   4-Hydroxy-5-phenyltetrahydro-1,3-oxazin-2-one + NAD → 5-Phenyl-1,3-oxazinane-2,4-dione + NADH + H+  (cytosol)
   Genes: gvg:HMPREF0421_20841

3. alcophosphamide:NAD+ oxidoreductase, EC 1.1.1.1
   Aldophosphamide + NADH + H+ ⇌ Alcophosphamide + NAD  (cytosol)
   Genes: gvg:HMPREF0421_20841

4. 4-Glutathionyl Cyclophosphamide Hydrolase, EC 2.5.1.18
   GSH + Aldophosphamide ⇌ 4-Glutathionyl cyclophosphamide + H2O  (cytosol)
   Genes: abs:AZOBR_p1130155